Transport in an organism or community that the file does not name
Subsystem of 548480.3.PATRIC.KEGGprot.bhi (csbl/cdifficile_diet_interactions), a genome-scale metabolic model of an organism or community that the file does not name. It holds 41 reactions.
The model file names no subsystems; reactions are grouped by the subsystem or pathway that their identifiers have in BiGG, VMH, KEGG or MetaCyc, so a group may be only a fragment of its pathway.

1. Vitamin B6 Transport (Plasma Membrane) (rxn13097_c)
   Pyridoxol [extracellular] <-> Pyridoxol [cytosol]

2. Cotransport of L-cysteine and H+ (rxn47074_c)
   2 H+ [extracellular] + 2 L-Cysteine [extracellular] <-> 2 H+ [cytosol] + 2 L-Cysteine [cytosol]

3. Nitrite Transport In Via Proton Symport, Reversible (rxn05625_c)
   Nitrite [extracellular] + H+ [extracellular] <-> H+ [cytosol] + Nitrite [cytosol]

4. Chloride/Proton Antiport (rxn08233_c)
   2 Cl- [extracellular] + H+ [extracellular] <-> H+ [cytosol] + 2 Cl- [cytosol]

5. Nitrite reductase (Menaquinol-8) (rxn30503_c)
   3 Menaquinol 8 [extracellular] + H+ [extracellular] + Nitrite [extracellular] -> 3 Menaquinone 8 [cytosol] + 2 H2O [cytosol] + NH3 [cytosol]

6. Trithionate Reductase (rxn30531_c)
   Trithionate [extracellular] + Menaquinol 8 [extracellular] <-> Sulfite [cytosol] + H2S2O3 [cytosol] + Menaquinone 8 [cytosol]

7. L-proline transport via diffusion (extracellular to periplasm) (rxn09193_c)
   L-Proline [extracellular] <-> L-Proline [cytosol]

8. Nicotinamide acid uptake (rxn32452_c)
   Nicotinamide [extracellular] <-> Nicotinamide [cytosol]

9. magnesium transport in/out via permease (no H+) (rxn05616_c), EC 1.A.35.-.-
   Mg [extracellular] <-> Mg [cytosol]

10. L-arginine transport via diffusion (extracellular to periplasm) (rxn08155_c)
   L-Arginine [extracellular] <-> L-Arginine [cytosol]

11. hco3 transport (rxn34229_c)
   H2CO3 [extracellular] + H+ [extracellular] <-> H+ [cytosol] + H2CO3 [cytosol]

12. Mannose-6-phosphate transport via phosphate antiport (periplasm) (rxn08879_c)
   2 Phosphate [extracellular] + D-mannose-6-phosphate [extracellular] <-> 2 Phosphate [cytosol] + D-mannose-6-phosphate [cytosol]

13. MAN6P transport in/out via proton symport (rxn05676_c)
   D-mannose-6-phosphate [extracellular] + H+ [extracellular] <-> H+ [cytosol] + D-mannose-6-phosphate [cytosol]

14. cobalt (Co+2) transport via diffusion (extracellular to periplasm) (rxn08241_c)
   Co2+ [extracellular] <-> Co2+ [cytosol]

15. L-tyrosine transport via diffusion (extracellular to periplasm) (rxn09339_c)
   L-Tyrosine [extracellular] <-> L-Tyrosine [cytosol]

16. sulfate transport in via proton symport (rxn05651_c), EC 2.A.53.-.-
   Sulfate [extracellular] + H+ [extracellular] <-> Sulfate [cytosol] + H+ [cytosol]

17. sulfate transport via sodium symport (rxn12811_c)
   Sulfate [extracellular] + 2 Na+ [extracellular] <-> Sulfate [cytosol] + 2 Na+ [cytosol]

18. Hypoxanthine transport via diffusion (extracellular to periplasm) (rxn08737_c)
   HYXN [extracellular] <-> HYXN [cytosol]

19. calcium (Ca+2) transport via diffusion (extracellular to periplasm) (rxn08186_c)
   Ca2+ [extracellular] <-> Ca2+ [cytosol]

20. Cotransport of L-methionine and H+ (rxn47471_c)
   2 L-Methionine [extracellular] + 2 H+ [extracellular] <-> 2 L-Methionine [cytosol] + 2 H+ [cytosol]

21. TRANS-RXN0-240.cp (rxn29122_c)
   BIOT [extracellular] <-> BIOT [cytosol]

22. manganese transport in via permease (no H+) (rxn08947_c)
   Mn2+ [extracellular] <-> Mn2+ [cytosol]

23. L-isoleucine transport via diffusion (extracellular to periplasm) (rxn08747_c)
   L-Isoleucine [extracellular] <-> L-Isoleucine [cytosol]

24. cytosine transport via diffusion (extracellular to periplasm) (rxn08267_c)
   Cytosine [extracellular] <-> Cytosine [cytosol]

25. Riboflavin permease (rxn05224_c)
   Riboflavin [extracellular] <-> Riboflavin [cytosol]

26. Trans-Rxnbwi-115362.Ce.Maizeexp.Val_Val (rxn05245_c)
   L-Valine [extracellular] <-> L-Valine [cytosol]

27. Cotransport of L-histidine and H+ (rxn44825_c)
   2 H+ [extracellular] + 2 L-Histidine [extracellular] <-> 2 H+ [cytosol] + 2 L-Histidine [cytosol]

28. Folate Transport (Plasma Membrane) (rxn29888_c)
   Folate [extracellular] <-> Folate [cytosol]

29. tryptophan uptake (rxn05222_c)
   L-Tryptophan [extracellular] <-> L-Tryptophan [cytosol]

30. Cotransport of L-leucine and H+ (rxn46214_c)
   2 H+ [extracellular] + 2 L-Leucine [extracellular] <-> 2 H+ [cytosol] + 2 L-Leucine [cytosol]

31. Cotransport of L-phenylalanine and H+ (rxn40745_c)
   2 L-Phenylalanine [extracellular] + 2 H+ [extracellular] <-> 2 L-Phenylalanine [cytosol] + 2 H+ [cytosol]

32. L-lysine transport via diffusion (extracellular to periplasm) (rxn08856_c)
   L-Lysine [extracellular] <-> L-Lysine [cytosol]

33. sucrose transport transport via diffusion (extracellular to periplasm) (rxn09275_c)
   Sucrose [extracellular] <-> Sucrose [cytosol]

34. Cotransport of L-alanine and H+ (rxn47859_c)
   2 L-Alanine [extracellular] + 2 H+ [extracellular] <-> 2 L-Alanine [cytosol] + 2 H+ [cytosol]

35. Trans-Rxnbwi-115637.Ce.Maizeexp.Asn_Asn (rxn05508_c)
   H+ [extracellular] + L-Asparagine [extracellular] <-> H+ [cytosol] + L-Asparagine [cytosol]

36. Cotransport of L-serine and H+ (rxn42988_c)
   2 L-Serine [extracellular] + 2 H+ [extracellular] <-> 2 L-Serine [cytosol] + 2 H+ [cytosol]

37. Cotransport of L-glycine and H+ (rxn42058_c)
   2 Glycine [extracellular] + 2 H+ [extracellular] <-> 2 Glycine [cytosol] + 2 H+ [cytosol]

38. Trans-Rxnbwi-115637.Ce.Maizeexp.Thr_Thr (rxn05300_c)
   H+ [extracellular] + L-Threonine [extracellular] <-> H+ [cytosol] + L-Threonine [cytosol]

39. D-Glucose Transport Via Pep:Pyr Pts (rxn05226_c)
   D-Glucose [extracellular] + Phosphoenolpyruvate [cytosol] -> Pyruvate [cytosol] + D-glucose-6-phosphate [cytosol]

40. Trans-Rxnbwi-115637.Ce.Maizeexp.Gln_Gln (rxn09678_c)
   L-Glutamine [extracellular] + H+ [extracellular] <-> L-Glutamine [cytosol] + H+ [cytosol]

41. Aspartate-glutamate transporter (rxn13231_c)
   L-Glutamate [extracellular] + L-Aspartate [extracellular] <-> L-Glutamate [cytosol] + L-Aspartate [cytosol]